A KEGG organism pathway
Organism: Gardnerella vaginalis ATCC 14019 (Prokaryotes > Bacteria > Actinomycetota > Gardnerella)
The steps and any description are KEGG's general ones. This genome's genes are matched to them by orthology.

[Reactions]
- Cys-Gly => Glycine + L-Cysteine. Cys-Gly + H2O <=> L-Cysteine + Glycine (R00899, EC 3.4.11.2). Catalysed by aminopeptidase N: pepN (HMPREF0421_21190).
- R-S-Cysteinylglycine => S-Substituted L-cysteine + Glycine. R-S-Cysteinylglycine + H2O <=> S-Substituted L-cysteine + Glycine (R04951, EC 3.4.11.2). Catalysed by aminopeptidase N: pepN.
- NADP+ => NADPH. 6-Phospho-D-gluconate + NADP+ <=> D-Ribulose 5-phosphate + CO2 + NADPH + H+ (R01528, EC 1.1.1.44). Catalysed by 6-phosphogluconate dehydrogenase: gnd (HMPREF0421_21329), gnd (HMPREF0421_20299).
- NADP+ => NADPH. beta-D-Glucose 6-phosphate + NADP+ <=> D-Glucono-1,5-lactone 6-phosphate + NADPH + H+ (R02736, EC 1.1.1.363, 1.1.1.49). Catalysed by glucose-6-phosphate 1-dehydrogenase: zwf (HMPREF0421_21326).

Name of this pathway: Glutathione metabolism - Gardnerella vaginalis ATCC 14019
KEGG pathway gvg00480
Class: Metabolism > Metabolism of other amino acids
